One subsystem of bin43.fa_assembly.RAST.mdl (vicru93/Community-scale-metabolic-modelling-in-AD), a genome-scale metabolic model of an organism or community that the file does not name: 3 reactions and 4 genes.
The model file names no subsystems; reactions are grouped by the subsystem or pathway that their identifiers have in BiGG, VMH, KEGG or MetaCyc, so a group may be only a fragment of its pathway.

1. L-Valine:NAD+ oxidoreductase(deaminating), EC 1.4.1.-, 1.4.1.23, 1.4.1.9
   H2O + NAD + L-Valine <=> NADH + NH3 + H+ + 3-Methyl-2-oxobutanoate  (cytosol)
   Genes: bin43.fa_assembly.RAST.CDS.488 and bin43.fa_assembly.RAST.CDS.482 and bin43.fa_assembly.RAST.CDS.482_mRNA and bin43.fa_assembly.RAST.CDS.488_mRNA

2. L-leucine:NAD+ oxidoreductase(deaminating), EC 1.4.1.9
   H2O + NAD + L-Leucine <=> NADH + NH3 + H+ + 4MOP  (cytosol)
   Genes: bin43.fa_assembly.RAST.CDS.488 and bin43.fa_assembly.RAST.CDS.482 and bin43.fa_assembly.RAST.CDS.482_mRNA and bin43.fa_assembly.RAST.CDS.488_mRNA

3. L-Isoleucine:2-oxoglutarate aminotransferase, EC 2.6.1.42
   2-Oxoglutarate + L-Isoleucine => L-Glutamate + 3MOP  (cytosol)

Genes: bin43.fa_assembly.RAST.CDS.488, bin43.fa_assembly.RAST.CDS.482, bin43.fa_assembly.RAST.CDS.482_mRNA, bin43.fa_assembly.RAST.CDS.488_mRNA

Subsystem: Valine, leucine and isoleucine degradation